gapfilled_cpd00008_c0 (C-CoMP-STC/GEM-mit1002): Pantothenate and CoA biosynthesis
Organism: an organism or community that the file does not name
15 reactions and 12 genes.
The model file names no subsystems; reactions are grouped by the subsystem or pathway that their identifiers have in BiGG, VMH, KEGG or MetaCyc, so a group may be only a fragment of its pathway.

reaction | equation | compartment | EC | gene rule | PMID
ATP:pantothenate 4'-phosphotransferase | ATP + PAN => ADP + H+ + 4-phosphopantothenate | cytosol | 2.7.1.33 | 3422 | -
(R)-4'-Phosphopantothenate:L-cysteine ligase | CTP + L-Cysteine + 4-phosphopantothenate => PPi + CMP + 2 H+ + (R)-4'-Phosphopantothenoyl-L-cysteine | cytosol | 6.3.2.5 | 44 | -
N-[(R)-4'-Phosphopantothenoyl]-L-cysteine carboxy-lyase | H+ + (R)-4'-Phosphopantothenoyl-L-cysteine => CO2 + Phosphopantetheine | cytosol | 4.1.1.36 | 44 | -
ATP:pantetheine-4'-phosphate adenylyltransferase | ATP + Phosphopantetheine => PPi + Dephospho-CoA | cytosol | 2.7.7.3 | 54 | -
ATP:dephospho-CoA 3'-phosphotransferase | ATP + Dephospho-CoA => ADP + CoA + H+ | cytosol | 2.7.1.24 | 2909 | -
(R)-4'-Phosphopantothenate:L-cysteine ligase | ATP + L-Cysteine + 4-phosphopantothenate => PPi + AMP + 2 H+ + (R)-4'-Phosphopantothenoyl-L-cysteine | cytosol | 6.3.2.5, 6.3.2.51 | 44 | -
ATP:pantothenate 4'-phosphotransferase | ATP + N-Pantothenoylcysteine => ADP + H+ + (R)-4'-Phosphopantothenoyl-L-cysteine | cytosol | 2.7.1.33 | 3422 | -
(R)-Pantoate:NADP+ 2-oxidoreductase | NADP + Pantoate <=> NADPH + H+ + 2-Dehydropantoate | cytosol | 1.1.1.169 | 1304 or 1183 or 1998 | -
5,10-Methylenetetrahydrofolate:3-methyl-2-oxobutanoate hydroxymethyltransferase | H2O + 3-Methyl-2-oxobutanoate + 5-10-Methylenetetrahydrofolate <=> Tetrahydrofolate + 2-Dehydropantoate | cytosol | 2.1.2.11 | 3573 | -
ATP:pantothenate 4'-phosphotransferase | ATP + Pantetheine => ADP + H+ + Phosphopantetheine | cytosol | 2.7.1.33, 2.7.1.34 | 3422 | -
pyruvate:pyruvate acetaldehydetransferase (decarboxylating) | 2 Pyruvate + H+ => CO2 + ALCTT | cytosol | 2.2.1.6 | - | -
2,3-Dihydroxy-3-methylbutanoate:NADP+ oxidoreductase (isomerizing) | NADPH + H+ + ALCTT <=> NADP + 2,3-Dihydroxy-isovalerate | cytosol | 1.1.1.86 | 3924 | -
2,3-Dihydroxy-3-methylbutanoate hydro-lyase | 2,3-Dihydroxy-isovalerate => H2O + 3-Methyl-2-oxobutanoate | cytosol | 4.2.1.9 | 3920 | -
[Acyl-carrier-protein] 4'-pantetheine-phosphohydrolase | H2O + ACP => 2 H+ + Phosphopantetheine + apo-ACP | cytosol | 3.1.4.14 | 2434 | -
CoA:apo-[acyl-carrier-protein] pantetheinephosphotransferase | CoA + apo-ACP <=> Adenosine 3-5-bisphosphate + ACP | cytosol | 2.7.8.-, 2.7.8.7 | 772 | -

Genes: 44, 3920, 2909, 54, 2434, 772, 3422, 1304, 1183, 1998, 3573, 3924